SRR22360819_bin.4 (ParkinsonLab/Chicken_microbiome): NAD de novo biosynthesis IV (anaerobic)
Organism: an organism or community that the file does not name
3 reactions and 2 genes.

- ATP + NH3 + Deamido-NAD → 2 H+ + NAD + AMP + PPi in the cytosol. deamido-NAD+:ammonia ligase (AMP-forming) (EC 6.3.5.1), encoded by k141_22405_19116_17197.
- H2O + ATP + Deamido-NAD + L-Glutamine → 2 H+ + NAD + AMP + PPi + L-Glutamate in the cytosol. Deamido-NAD+:L-glutamine amido-ligase (AMP-forming) (EC 6.3.5.1), encoded by k141_22405_19116_17197.
- Iminoaspartate + Glycerone-phosphate → 2 H2O + Phosphate + Quinolinate in the cytosol. glycerone phosphate:iminosuccinate alkyltransferase (cyclizing) (EC 2.5.1.72), encoded by k141_5312_22170_23051.